Organism: Saccharomyces cerevisiae S288C
Source: YMDB

## Proteins
Probable 1-acyl-sn-glycerol-3-phosphate acyltransferase (SLC1, YDL052C, P33333); Glycerol-3-phosphate O-acyltransferase 1 (GPT1, YBL011W, P32784); Glycerol-3-phosphate O-acyltransferase 2 (GPT2, YKR067W, P36148); Lysophospholipid acyltransferase (ALE1, YOR175C, Q08548); CDP-diacylglycerol--glycerol-3-phosphate 3-phosphatidyltransferase (PGS1, YCL004W, P25578); Phosphatidate cytidylyltransferase (CDS1, YBR029C, P38221); Cardiolipin synthase (CRD1, YDL142C, Q07560); Lipase 5 (TGL5, YOR081C, Q12043); Lipase 4 (TGL4, YKR089C, P36165); Phosphatidylglycerophosphatase GEP4, mitochondrial (GEP4, YHR100C, P38812); Taz1p (N1NWI7); Cld1p (N1P9W4); Mitochondrial distribution and morphology protein 35 (MDM35, YKL053C-A, O60200); Mitochondrial distribution and morphology protein 10 (MDM10, YAL010C, P18409); Maintenance of mitochondrial morphology protein 1 (MMM1, YLL006W, P41800); Mitochondrial distribution and morphology protein 34 (MDM34, YGL219C, P53083); Phosphatidate cytidylyltransferase, mitochondrial (TAM41, YGR046W, P53230); Protein UPS1, mitochondrial (UPS1, YLR193C, Q05776); Lysophosphatidic acid:oleoyl-CoA acyltransferase 1 (LOA1, YPR139C, Q06508); Mitochondrial distribution and morphology protein 12 (MDM12, YOL009C, Q92328)

## Metabolites
Coenzyme A; Glycerol 3-phosphate; Pyrophosphate; LPA(16:0/0:0); Cytidine triphosphate; Palmityl-CoA; Dihydroxyacetone phosphate; Cytidine monophosphate; NADPH; NADP; hexadec-2-enoyl-CoA; palmitoyl-CoA; hydron; water; phosphate; PA(16:0/16:1(9Z)); CL(15:1(11Z)/15:1(11Z)/20:1(11Z)/22:1(9Z)); 1-MLCL(0:0/16:0/16:0/16:0); 2-MLCL(16:0/16:0/16:0/0:0); CDP-DG(15:1(11Z)/15:1(11Z)); CDP-DG(20:1(11Z)/22:1(9Z)); PA(15:1(11Z)/15:1(11Z)); PGP(15:1(11Z)/15:1(11Z)); PG(15:1(11Z)/15:1(11Z)); Glycerone phosphate

## Reactions of these enzymes among the pathway's metabolites
1. PA(15:1(11Z)/15:1(11Z)) + Hydrogen Ion + Cytidine triphosphate => Pyrophosphate + CDP-DG(15:1(11Z)/15:1(11Z)); enzyme: Phosphatidate cytidylyltransferase (CDS1), Phosphatidate cytidylyltransferase, mitochondrial (TAM41)
2. CDP-DG(15:1(11Z)/15:1(11Z)) + Glycerol 3-phosphate => PGP(15:1(11Z)/15:1(11Z)) + Hydrogen Ion + Cytidine monophosphate; enzyme: CDP-diacylglycerol--glycerol-3-phosphate 3-phosphatidyltransferase (PGS1)
3. PGP(15:1(11Z)/15:1(11Z)) + Water => Phosphate + PG(15:1(11Z)/15:1(11Z)); enzyme: Phosphatidylglycerophosphatase GEP4, mitochondrial (GEP4)
4. PG(15:1(11Z)/15:1(11Z)) + CDP-DG(20:1(11Z)/22:1(9Z)) => Cytidine monophosphate + Hydrogen Ion + CL(15:1(11Z)/15:1(11Z)/20:1(11Z)/22:1(9Z)); enzyme: Cardiolipin synthase (CRD1)
5. CL(15:1(11Z)/15:1(11Z)/20:1(11Z)/22:1(9Z)) => 1-MLCL(0:0/16:0/16:0/16:0); enzyme: Cld1p (N1P9W4)
6. 2-MLCL(16:0/16:0/16:0/0:0) => CL(15:1(11Z)/15:1(11Z)/20:1(11Z)/22:1(9Z)); enzyme: Taz1p (N1NWI7)

Pathway: Cardiolipin Biosynthesis CL(15:1(11Z)/15:1(11Z)/20:1(11Z)/22:1(9Z)) (PW011908)